dTDP-L-rhamnose biosynthesis in an organism or community that the file does not name
Subsystem of akk_GCF_018847015.1 (Zhangjyfree/fast-mic-manuscript), a genome-scale metabolic model of an organism or community that the file does not name. It holds 7 reactions and 3 genes.

reaction | equation | compartment | EC | gene rule | PMID
alpha-D-Glucose 1-phosphate 1,6-phosphomutase | Glucose-1-phosphate <-> D-glucose-6-phosphate | cytosol | 5.4.2.2 | NZ_CP072018_1_1777 | -
D-Ribose 1,5-phosphomutase | Ribose 1-phosphate <-> ribose-5-phosphate | cytosol | 5.4.2.2 | NZ_CP072018_1_1777 | -
dTTP:alpha-D-glucose-1-phosphate thymidylyltransferase | Glucose-1-phosphate + TTP <-> PPi + dTDPglucose | cytosol | 2.7.7.24 | NZ_CP072018_1_1720 | -
dTDPglucose 4,6-hydro-lyase | dTDPglucose -> H2O + dTDP-4-oxo-6-deoxy-D-glucose | cytosol | 4.2.1.46 | NZ_CP072018_1_1719 | -
alpha-D-Hexose 1-phosphate 1,6-phosphomutase | alpha-D-Hexose 1-phosphate <-> alpha-D-Hexose 6-phosphate | cytosol | 5.4.2.2 | NZ_CP072018_1_1777 | -
alpha-D-glucose 1,6-phosphomutase | Glucose-1-phosphate <-> beta-D-Glucose 6-phosphate | cytosol | 5.4.2.2 | NZ_CP072018_1_1777 | -
D-Ribose 1,5-phosphomutase | Ribose 1-phosphate <-> alpha-D-Ribose 5-phosphate | cytosol | 5.4.2.2 | NZ_CP072018_1_1777 | -

Genes: NZ_CP072018_1_1777, NZ_CP072018_1_1720, NZ_CP072018_1_1719